Pathway: ABC transporters - Mycobacterium sp. MS1601
KEGG pathway myw02010
Organism: Mycobacterium sp. MS1601 (Prokaryotes > Bacteria > Actinomycetota > Mycobacterium)
The steps and any description are KEGG's general ones. This genome's genes are matched to them by orthology.
Only part of this genome's gene assignments is listed here.
Class: Environmental Information Processing > Membrane transport

## Interactions and regulation (reference wiring, genes placed by orthology)
- Sulfate/Thiosulfate is linked to the complex of BVC93_21265 [cysA] + BVC93_21260 [cysW] + BVC93_21255 [cysU] (relation type not given).
- Lipopolysaccharide is linked to BVC93_10935 [wzm] (relation type not given).
- Taurine is linked to the complex of BVC93_14990 [tauB] + BVC93_14980 [tauC] + BVC93_14985 [tauA] (relation type not given).
- Alkanesulfonate is linked to the complex of BVC93_03840 [ssuB]/BVC93_17090 [ssuB] + BVC93_06650 [ssuA] (relation type not given).
- Spermidine/Putrescine is linked to BVC93_20100 [potB] (relation type not given).
- Fe3+ is linked to BVC93_03065 [afuA] (relation type not given).
- L-Cystine is linked to glnQ (relation type not given).
- Maltose/Maltodextrin is linked to BVC93_01450 [msmX] (relation type not given).
- Betaine/Choline/L-Proline is linked to BVC93_10735 [opuC] (relation type not given).
- Galactose oligosaccharide/Cyclomaltodextrin/Maltodextrin is linked to BVC93_01450 [msmX] (relation type not given).
- L-Valine/L-Leucine/L-Isoleucine is linked to BVC93_24475 [livK]/BVC93_24500 [livK] (relation type not given).
- Melibiose/Raffinose/Isomaltotriose is linked to BVC93_01450 [msmX] (relation type not given).
- Mannitol/D-Sorbitol is linked to BVC93_01450 [msmX] (relation type not given).
- D-Methionine is linked to BVC93_27180 [metN] (relation type not given).
- Urea is linked to BVC93_29100 [urtD] (relation type not given).
- Sucrose/Maltose/alpha,alpha-Trehalose is linked to BVC93_01450 [msmX] (relation type not given).
- Glutathione is linked to BVC93_19275 [gsiD] (relation type not given).
- Cellobiose is linked to BVC93_01450 [msmX] (relation type not given).
- alpha-1,5-L-Arabinobiose/alpha-1,5-L-Arabinotriose/alpha-1,5-L-Arabinotetraose is linked to BVC93_01450 [msmX] (relation type not given).
- Chitobiose is linked to BVC93_01450 [msmX] (relation type not given).
- Phospholipid is linked to the complex of BVC93_27135 [mlaE] + BVC93_08695 [mlaD]/BVC93_27150 [mlaD] (relation type not given).
- Coelichelin/Fe-enterobactin is linked to the complex of BVC93_27025 [fepD] + BVC93_28465 [fepG] (relation type not given).
- D-Glucose/D-Mannose is linked to BVC93_01450 [msmX] (relation type not given).
- D-Xylose is linked to BVC93_20050 [xylF] (relation type not given).
- AI-2/D-Ribose/D-Xylose is linked to the complex of BVC93_12780 [rbsC] + BVC93_12680 [rbsB] group (BVC93_12680 [rbsB], BVC93_22080 [rbsB], BVC93_28130 [rbsB], BVC93_32510 [rbsB]) (relation type not given).
- D-Galactofuranose is linked to BVC93_13965 [ytfT] (relation type not given).
- Cobalt ion is linked to BVC93_30140 [cbiO] (relation type not given).
- Nickel is linked to BVC93_30140 [cbiO] (relation type not given).
- D-Rhamnose is linked to BVC93_22090 [rhaT] (relation type not given).
- Biotin is linked to BVC93_21645 [ecfT] (relation type not given).

## Genes
- BVC93_24475: amino acid ABC transporter substrate-binding protein [K01999]
- BVC93_24500: branched chain amino acid ABC transporter substrate-binding protein [K01999]
- BVC93_30140: cobalt ABC transporter ATP-binding protein [K02006]
- BVC93_03065: hypothetical protein [K02012]
- BVC93_21265: sulfate/thiosulfate transport system ATP-binding protein [K02045; EC 7.3.2.3]
- BVC93_21255: sulfate/thiosulfate transport system permease protein [K02046]
- BVC93_21260: sulfate/thiosulfate transport system permease protein [K02047]
- BVC93_27135: ABC transporter permease [K02066]
- BVC93_08695: mammalian cell entry protein [K02067]
- BVC93_27150: mammalian cell entry protein [K02067]
- BVC93_27180: methionine ABC transporter ATP-binding protein [K02071]
- BVC93_10735: glycine/betaine ABC transporter substrate-binding protein [K05845]
- BVC93_10935: sugar ABC transporter permease [K09690]
- glnQ (BVC93_10600): L-cystine transport system ATP-binding protein [K10010; EC 7.4.2.1]
- BVC93_01450: sugar ABC transporter ATP-binding protein [K10112; EC 7.5.2.-]
- BVC93_12680: hypothetical protein [K10439]
- BVC93_22080: hypothetical protein [K10439]
- BVC93_28130: xylitol/threitol ABC transporter substrate-binding protein [K10439]
- BVC93_32510: hypothetical protein [K10439]
- BVC93_12780: sugar ABC transporter permease [K10440]
- BVC93_20050: sugar ABC transporter substrate-binding protein [K10543]
- BVC93_22090: ABC transporter ATP-binding protein [K10562; EC 7.5.2.-]
- BVC93_14990: taurine transport system ATP-binding protein [K10831; EC 7.6.2.7]
- BVC93_20100: polyamine ABC transporter permease [K11071]
- BVC93_29100: urea ABC transporter ATP-binding protein UrtD [K11962]
- BVC93_19275: peptide ABC transporter permease [K13891]
- BVC93_14985: taurine transport system substrate-binding protein [K15551]
- BVC93_14980: taurine transport system permease protein [K15552]
- BVC93_06650: sulfonate transport system substrate-binding protein [K15553]
- BVC93_03840: sulfonate transport system ATP-binding protein [K15555; EC 7.6.2.14]
- BVC93_17090: sulfonate transport system ATP-binding protein [K15555; EC 7.6.2.14]
- BVC93_21645: hypothetical protein [K16785]
- BVC93_05000: sulfate/thiosulfate transport system substrate-binding protein [K23163]
- BVC93_21250: sulfate/thiosulfate transport system substrate-binding protein [K23163]
- BVC93_27025: iron ABC transporter permease [K23186]
- BVC93_28465: iron ABC transporter permease [K23187]
- BVC93_13965: sugar ABC transporter permease YjfF [K23509]
